Phenylalanine, tyrosine and tryptophan biosynthesis in an organism or community that the file does not name
Subsystem of iMF217_v2 (mfondi/CDKL5_recombinant_production), a genome-scale metabolic model of an organism or community that the file does not name. It holds 18 reactions and 16 genes.
The model file names no subsystems; reactions are grouped by the subsystem or pathway that their identifiers have in BiGG, VMH, KEGG or MetaCyc, so a group may be only a fragment of its pathway.

1. Phosphoenolpyruvate:D-erythrose-4-phosphate, EC 2.5.1.54, 4.1.2.15
   H2O + Phosphoenolpyruvate + D-Erythrose4-phosphate => Phosphate + H+ + DAHP  (cytosol)
   Genes: PSHA_RS17530
   Note: KEGG_RID:R01826
PROTEIN_CLASS:4.1.2.15

2. 2-Dehydro-3-deoxy-D-arabino-heptonate 7-phosphate phosphate-lyase, EC 4.2.3.4
   DAHP => Phosphate + H+ + 5-Dehydroquinate  (cytosol)
   Genes: PSHA_RS13355
   Note: KEGG_RID:R03083
PROTEIN_CLASS:4.2.3.4

3. 3-Dehydroquinate hydro-lyase, EC 4.2.1.10
   5-Dehydroquinate <=> H2O + 3-Dehydroshikimate  (cytosol)
   Genes: PSHA_RS01310
   Note: KEGG_RID:R03084

4. Shikimate:NADP+ 5-oxidoreductase, EC 1.1.1.25, 1.1.1.282
   NADP + Shikimate <=> NADPH + H+ + 3-Dehydroshikimate  (cytosol)
   Genes: PSHA_RS00155
   Note: KEGG_RID:R02413
PROTEIN_CLASS:1.1.1.282

5. ATP:shikimate 3-phosphotransferase, EC 2.7.1.71
   ATP + Shikimate => ADP + 3-phosphoshikimate  (cytosol)
   Genes: PSHA_RS13360
   Note: KEGG_RID:R02412

6. Phosphoenolpyruvate:3-phosphoshikimate, EC 2.5.1.19
   Phosphoenolpyruvate + 3-phosphoshikimate <=> Phosphate + H+ + 5-O--1-Carboxyvinyl-3-phosphoshikimate  (cytosol)
   Genes: PSHA_RS07005
   Note: KEGG_RID:R03460

7. 5-O-(1-Carboxyvinyl)-3-phosphoshikimate phosphate-lyase, EC 4.2.3.5
   5-O--1-Carboxyvinyl-3-phosphoshikimate => Phosphate + H+ + Chorismate  (cytosol)
   Genes: PSHA_RS04795
   Note: KEGG_RID:R01714

8. Chorismate pyruvate-lyase (amino-accepting), EC 4.1.3.27
   L-Glutamine + Chorismate => Pyruvate + L-Glutamate + H+ + Anthranilate  (cytosol)
   Genes: PSHA_RS06375 and PSHA_RS06370
   Note: KEGG_RID:R00986

9. N-(5-Phospho-D-ribosyl)anthranilate:pyrophosphate, EC 2.4.2.18
   PPi + N-5-phosphoribosyl-anthranilate <=> Anthranilate + PRPP  (cytosol)
   Genes: PSHA_RS06365
   Note: KEGG_RID:R01073

10. Chorismate pyruvate-lyase (amino-accepting), EC 4.1.3.27
   NH3 + Chorismate => H2O + Pyruvate + H+ + Anthranilate  (cytosol)
   Genes: PSHA_RS06375 and PSHA_RS06370
   Note: KEGG_RID:R00985
PROTEIN_CLASS:4.1.3.27

11. Chorismate pyruvatemutase, EC 5.4.99.5
   Chorismate <=> Prephenate  (cytosol)
   Genes: AUTOCOMPLETION
   Note: KEGG_RID:R01715

12. Prephenate:NADP+ oxidoreductase(decarboxylating), EC 1.3.1.13
   NADP + Prephenate => NADPH + CO2 + p-hydroxyphenylpyruvate  (cytosol)
   Genes: PSHA_RS04625
   Note: KEGG_RID:R01730
PROTEIN_CLASS:1.3.1.13

13. Prephenate hydro-lyase (decarboxylating), EC 4.2.1.51, 4.2.1.91
   H+ + Prephenate => H2O + CO2 + Phenylpyruvate  (cytosol)
   Genes: PSHA_RS04630
   Note: KEGG_RID:R01373
PROTEIN_CLASS:4.2.1.91

14. Prephenate:NAD+ oxidoreductase(decarboxylating), EC 1.3.1.12
   NAD + Prephenate => NADH + CO2 + p-hydroxyphenylpyruvate  (cytosol)
   Genes: PSHA_RS04625
   Note: KEGG_RID:R01728
PROTEIN_CLASS:1.3.1.43

15. N-(5-Phospho-beta-D-ribosyl)anthranilate ketol-isomerase, EC 5.3.1.24
   N-5-phosphoribosyl-anthranilate <=> 1-(2-carboxyphenylamino)-1-deoxyribulose 5-phosphate  (cytosol)
   Genes: PSHA_RS06360
   Note: KEGG_RID:R03509

16. 1-(2-Carboxyphenylamino)-1-deoxy-D-ribulose-5-phosphate, EC 4.1.1.48
   H+ + 1-(2-carboxyphenylamino)-1-deoxyribulose 5-phosphate => H2O + CO2 + Indoleglycerol phosphate  (cytosol)
   Genes: PSHA_RS06360
   Note: KEGG_RID:R03508

17. (1S,2R)-1-C-(indol-3-yl)glycerol 3-phosphate, EC 4.1.2.8, 4.2.1.20
   Indoleglycerol phosphate <=> Glyceraldehyde3-phosphate + indol  (cytosol)
   Genes: PSHA_RS06355 and PSHA_RS06350
   Note: KEGG_RID:R02340
PROTEIN_CLASS:4.2.1.20

18. L-Serine hydro-lyase (adding indoleglycerol-phosphate), EC 4.2.1.122, 4.2.1.20
   L-Serine + indol <=> H2O + L-Tryptophan  (cytosol)
   Genes: PSHA_RS06355 and PSHA_RS06350
   Note: KEGG_RID:R00674